Transport [c, vm] in Saccharomyces cerevisiae S288C
Subsystem of Model Exported from COBRA Toolbox (hongzhonglu/yeast_GEM_multi_omics_analysis), a genome-scale metabolic model of Saccharomyces cerevisiae S288C. It holds 13 reactions.

- H2O (s_0803) <-> H2O (s_2976) in the cytoplasm. H2O transport, cytoplasm-vacuolar membrane, no gene assigned.
- H+ (s_0794) <-> H+ (s_3164) in the cytoplasm. H+ transport, cytoplasm-vacuolar membrane, no gene assigned.
- ATP (s_0434) <-> ATP (s_3341) in the cytoplasm. ATP transport, cytoplasm-vacuolar membrane, no gene assigned.
- ADP (s_0394) <-> ADP (s_3342) in the cytoplasm. ADP transport, cytoplasm-vacuolar membrane, no gene assigned.
- CO2 (s_0456) <-> CO2 (s_3165) in the cytoplasm. carbon dioxide transport, cytoplasm-vacuolar membrane, no gene assigned.
- 1-phosphatidyl-1D-myo-inositol 3,5-bisphosphate (1-16:0, 2-16:1) (s_3416) <-> 1-phosphatidyl-1D-myo-inositol 3,5-bisphosphate (1-16:0, 2-16:1) (s_3600) in the cytoplasm. 1-phosphatidyl-1D-myo-inositol 3,5-bisphosphate (1-16:0, 2-16:1) transport, vacuolar membrane-cytoplasm, no gene assigned.
- 1-phosphatidyl-1D-myo-inositol 3,5-bisphosphate (1-16:1, 2-16:1) (s_3417) <-> 1-phosphatidyl-1D-myo-inositol 3,5-bisphosphate (1-16:1, 2-16:1) (s_3601) in the cytoplasm. 1-phosphatidyl-1D-myo-inositol 3,5-bisphosphate (1-16:1, 2-16:1) transport, vacuolar membrane-cytoplasm, no gene assigned.
- 1-phosphatidyl-1D-myo-inositol 3,5-bisphosphate (1-18:0, 2-16:1) (s_3418) <-> 1-phosphatidyl-1D-myo-inositol 3,5-bisphosphate (1-18:0, 2-16:1) (s_3602) in the cytoplasm. 1-phosphatidyl-1D-myo-inositol 3,5-bisphosphate (1-18:0, 2-16:1) transport, vacuolar membrane-cytoplasm, no gene assigned.
- 1-phosphatidyl-1D-myo-inositol 3,5-bisphosphate (1-18:1, 2-16:1) (s_3419) <-> 1-phosphatidyl-1D-myo-inositol 3,5-bisphosphate (1-18:1, 2-16:1) (s_3603) in the cytoplasm. 1-phosphatidyl-1D-myo-inositol 3,5-bisphosphate (1-18:1, 2-16:1) transport, vacuolar membrane-cytoplasm, no gene assigned.
- 1-phosphatidyl-1D-myo-inositol 3,5-bisphosphate (1-16:0, 2-18:1) (s_3420) <-> 1-phosphatidyl-1D-myo-inositol 3,5-bisphosphate (1-16:0, 2-18:1) (s_3604) in the cytoplasm. 1-phosphatidyl-1D-myo-inositol 3,5-bisphosphate (1-16:0, 2-18:1) transport, vacuolar membrane-cytoplasm, no gene assigned.
- 1-phosphatidyl-1D-myo-inositol 3,5-bisphosphate (1-16:1, 2-18:1) (s_3421) <-> 1-phosphatidyl-1D-myo-inositol 3,5-bisphosphate (1-16:1, 2-18:1) (s_3605) in the cytoplasm. 1-phosphatidyl-1D-myo-inositol 3,5-bisphosphate (1-16:1, 2-18:1) transport, vacuolar membrane-cytoplasm, no gene assigned.
- 1-phosphatidyl-1D-myo-inositol 3,5-bisphosphate (1-18:0, 2-18:1) (s_3422) <-> 1-phosphatidyl-1D-myo-inositol 3,5-bisphosphate (1-18:0, 2-18:1) (s_3606) in the cytoplasm. 1-phosphatidyl-1D-myo-inositol 3,5-bisphosphate (1-18:0, 2-18:1) transport, vacuolar membrane-cytoplasm, no gene assigned.
- 1-phosphatidyl-1D-myo-inositol 3,5-bisphosphate (1-18:1, 2-18:1) (s_3423) <-> 1-phosphatidyl-1D-myo-inositol 3,5-bisphosphate (1-18:1, 2-18:1) (s_3607) in the cytoplasm. 1-phosphatidyl-1D-myo-inositol 3,5-bisphosphate (1-18:1, 2-18:1) transport, vacuolar membrane-cytoplasm, no gene assigned.